EMBL GEMs Serratia fonticola DSM 4576: Transport, Outer Membrane
Organism: Serratia fonticola DSM 4576
40 reactions and 25 genes.
The model file names no subsystems; reactions are grouped by the subsystem or pathway that their identifiers have in BiGG, VMH, KEGG or MetaCyc, so a group may be only a fragment of its pathway.

1. 1,4-alpha-D-glucan transport via diffusion (extracellular to periplasm) irreversible (14GLUCANtexi), EC 2.4.1.161
   1,4-alpha-D-glucan [extracellular space] -> 1,4-alpha-D-glucan [periplasm]
   Genes: WP_024483989.1

2. 3,4DHBZt2 (3_4DHBZt2)
   3,4-Dihydroxybenzoate [extracellular space] <-> 3,4-Dihydroxybenzoate [periplasm]

3. 4-Hydroxybenzoate transport (extracellular) (4HBZtex)
   4-Hydroxybenzoate [extracellular space] <-> 4-Hydroxybenzoate [periplasm]
   Genes: WP_080949250.1

4. Adenosine transport via diffusion (extracellular to periplasm) (ADNtex)
   Adenosine [extracellular space] <-> Adenosine [periplasm]
   Genes: WN53_RS19635

5. Arsenate transporter (extracellular to periplasm) (ASO4tex)
   Arsenate [extracellular space] <-> Arsenate [periplasm]
   Genes: WP_080949250.1

6. Benzoate transport via diffusion (extracellular to periplasm) (BZtex)
   Benzoate [extracellular space] <-> Benzoate [periplasm]
   Genes: WP_080949250.1

7. Chloramphenicol transport via TolC system (CMtpp)
   Chloramphenicol [periplasm] + H+ [periplasm] -> H+ [cytosol] + Chloramphenicol [extracellular space]
   Genes: (acrB and sdeX and tolC) or (sdeX and WN53_RS21080 and tolC) or (sdeX and acrD and tolC) or (WP_024486816.1 and acrD and tolC)

8. Deoxyadenosine transport via diffusion (extracellular to periplasm) (DADNtex)
   Deoxyadenosine [extracellular space] <-> Deoxyadenosine [periplasm]
   Genes: WN53_RS19635

9. Deoxycytidine transport via diffusion (extracellular to periplasm) (DCYTtex)
   Deoxycytidine [extracellular space] <-> Deoxycytidine [periplasm]
   Genes: WN53_RS19635

10. Fatty acid (dodecanoate) transport via facilitated irreversible diffusion (extracellular to periplasm) (DDCAtexi)
   Dodecanoate (n-C12:0) [extracellular space] -> Dodecanoate (n-C12:0) [periplasm]
   Genes: fadL

11. Doxorubicin transport via TolC system (DOXRBCNtpp)
   Doxorubicin [periplasm] + H+ [periplasm] -> H+ [cytosol] + Doxorubicin [extracellular space]
   Genes: (acrB and sdeX and tolC) or (sdeX and WN53_RS21080 and tolC) or (sdeX and acrD and tolC) or (WP_024486816.1 and acrD and tolC)

12. Deoxyuridine transport via diffusion (extracellular to periplasm) (DURItex)
   Deoxyuridine [extracellular space] <-> Deoxyuridine [periplasm]
   Genes: WN53_RS19635

13. Ferric 2,3-dihydroxybenzoylserine transport via ton system (extracellular) (FE3DHBZStonex)
   Ferric 2,3-dihydroxybenzoylserine [extracellular space] + H+ [periplasm] -> H+ [cytosol] + Ferric 2,3-dihydroxybenzoylserine [periplasm]
   Genes: (exbD and tonB and exbB) or (tolR and tolQ and WN53_RS24985 and tonB) or (exbD and tolQ and WN53_RS24985 and tonB)

14. Fe-enterobactin transport via ton system (extracellular) (FEENTERtonex)
   Fe-enterobactin [extracellular space] + H+ [periplasm] -> H+ [cytosol] + Fe-enterobactin [periplasm]
   Genes: (exbD and tonB and exbB) or (tolR and tolQ and tonB and WN53_RS26525) or (exbD and tolQ and tonB and WN53_RS26525)

15. Fusidic acid transport via TolC system (FUSAtpp)
   Fusidic acid [periplasm] + H+ [periplasm] -> H+ [cytosol] + Fusidic acid [extracellular space]
   Genes: (acrB and sdeX and tolC) or (sdeX and WN53_RS21080 and tolC) or (sdeX and acrD and tolC) or (WP_024486816.1 and acrD and tolC)

16. Guanine transport via diffusion (extracellular to periplasm) (GUAtex)
   Guanine [extracellular space] <-> Guanine [periplasm]
   Genes: WN53_RS19635 or WP_080949250.1

17. Hexadecanoate transport via facilitated irreversible diffusion (extracellular to periplasm) (HDCAtexi)
   Hexadecanoate (n-C16:0) [extracellular space] -> Hexadecanoate (n-C16:0) [periplasm]
   Genes: fadL

18. Hexadecenoate transport via facilitated irreversible diffusion (extracellular to periplasm) (HDCEAtexi)
   Hexadecenoate (n-C16:1) [extracellular space] -> Hexadecenoate (n-C16:1) [periplasm]
   Genes: fadL

19. 4-hydroxyphenylacetate transport via diffusion (extracellular to periplasm) (HPAtex)
   4-Hydroxyphenylacetate [extracellular space] <-> 4-Hydroxyphenylacetate [periplasm]
   Genes: ompC or WN53_RS26865 or ompC or WN53_RS20425 or mak or ompC

20. Inosine transport via diffusion (extracellular to periplasm) (INStex)
   Inosine [extracellular space] <-> Inosine [periplasm]
   Genes: WN53_RS19635

21. Maltohexaose transport via diffusion (extracellular to periplasm) irreversible (MALTHXtexi)
   Maltohexaose [extracellular space] -> Maltohexaose [periplasm]
   Genes: WP_024483989.1

22. MaltopentaoseMaltotriose transport via diffusion (extracellular to periplasm) irreversible (MALTPTtexi)
   Maltopentaose [extracellular space] -> Maltopentaose [periplasm]
   Genes: WP_024483989.1

23. MaltoseMaltotriose transport via diffusion (extracellular to periplasm) irreversible (MALTtexi)
   Maltose [extracellular space] -> Maltose [periplasm]
   Genes: WP_024483989.1

24. Maltotriose transport via diffusion (extracellular to periplasm) irreversible (MALTTRtexi)
   Maltotriose [extracellular space] -> Maltotriose [periplasm]
   Genes: WP_024483989.1

25. MaltotetraoseMaltotriose transport via diffusion (extracellular to periplasm) irreversible (MALTTTRtexi)
   Maltotetraose [extracellular space] -> Maltotetraose [periplasm]
   Genes: WP_024483989.1

26. Minocycline transport via TolC system (MINCYCtpp)
   H+ [periplasm] + Minocycline [periplasm] -> H+ [cytosol] + Minocycline [extracellular space]
   Genes: (acrB and sdeX and tolC) or (sdeX and WN53_RS21080 and tolC) or (sdeX and acrD and tolC) or (WP_024486816.1 and acrD and tolC)

27. Nitrogen exchange, diffusion (extra-organism to periplasm) (N2tex)
   Nitrogen [extracellular space] <-> Nitrogen [periplasm]
   Genes: WP_080949250.1

28. Octadecanoate transport via facilitated irreversible diffusion (extracellular to periplasm) (OCDCAtexi)
   Octadecanoate (n-C18:0) [extracellular space] -> Octadecanoate (n-C18:0) [periplasm]
   Genes: fadL

29. Octadecenoate (n-C18:1) transport via facilitated irreversible diffusion (extracellular to periplasm) (OCDCEAtexi)
   Octadecenoate (n-C18:1) [extracellular space] -> Octadecenoate (n-C18:1) [periplasm]
   Genes: fadL

30. Oxalate:Formate antiporter (extracellular to periplasm) (OXFOtex)
   Oxalate [extracellular space] <-> Oxalate [periplasm]
   Genes: WP_080949250.1

31. Salmochelin S4 Fe III transport via ton system extracellular (SALCHS4FEtonex)
   H+ [periplasm] + Salmochelin-S4-Fe-III [extracellular space] -> H+ [cytosol] + Salmochelin-S4-Fe-III [periplasm]
   Genes: (rbsD and yfcF and kup and WN53_RS26525) or (tolR and WN53_RS04040 and tolQ and tonB) or (tolR and tolQ and WN53_RS24985 and tonB) or (tolR and tolQ and tonB and WN53_RS26525)

32. Toluene  outer membrane porin transport (TOLtex)
   Toluene [extracellular space] <-> Toluene [periplasm]
   Genes: WP_080949250.1

33. Tetradecanoate transport via facilitated irreversible diffusion (extracellular to periplasm) (TTDCAtexi)
   Tetradecanoate (n-C14:0) [extracellular space] -> Tetradecanoate (n-C14:0) [periplasm]
   Genes: fadL

34. Tetradecenoate transport via facilitated irreversible diffusion (extracellular to periplasm) (TTDCEAtexi)
   Tetradecenoate (n-C14:1) [extracellular space] -> Tetradecenoate (n-C14:1) [periplasm]
   Genes: fadL

35. Tetracycline transport via TolC system (TTRCYCtpp)
   H+ [periplasm] + Tetracycline [periplasm] -> H+ [cytosol] + Tetracycline [extracellular space]
   Genes: (acrB and sdeX and tolC) or (sdeX and WN53_RS21080 and tolC) or (sdeX and acrD and tolC) or (WP_024486816.1 and acrD and tolC)

36. Uridine transport via diffusion (extracellular to periplasm) (URItex)
   Uridine [extracellular space] <-> Uridine [periplasm]
   Genes: WN53_RS19635

37. Novobiocin transport via diffusion (extracellular to periplasm) (NOVBCNtex)
   Novobiocin [extracellular space] <-> Novobiocin [periplasm]
   Genes: none (spontaneous)

38. Novobiocin transport via TolC system (NOVBCNtpp)
   H+ [periplasm] + Novobiocin [periplasm] -> H+ [cytosol] + Novobiocin [extracellular space]
   Genes: (acrB and sdeX and tolC) or (sdeX and WN53_RS21080 and tolC) or (sdeX and acrD and tolC) or (WP_024486816.1 and acrD and tolC)

39. Rifampin transport via diffusion (extracellular to periplasm) (RFAMPtex)
   Rifampin [extracellular space] <-> Rifampin [periplasm]
   Genes: none (spontaneous)

40. Rifampin transport via TolC system (RFAMPtpp)
   H+ [periplasm] + Rifampin [periplasm] -> H+ [cytosol] + Rifampin [extracellular space]
   Genes: (acrB and sdeX and tolC) or (sdeX and WN53_RS21080 and tolC) or (sdeX and acrD and tolC) or (WP_024486816.1 and acrD and tolC)